Cardiolipin Biosynthesis CL(18:4(6Z,9Z,12Z,15Z)/22:5(4Z,7Z,10Z,13Z,16Z)/20:5(5Z,8Z,11Z,14Z,17Z)/22:6(4Z,7Z,10Z,13Z,16Z,19Z)) (SMP0253494)

Organism: Homo sapiens
Category: Metabolite Pathway / Metabolic

Summary:
Cardiolipin (CL) is an important component of the inner mitochondrial membrane where it constitutes about 20% of the total lipid composition. It is essential for the optimal function of numerous enzymes that are involved in mitochondrial energy metabolism (Wikipedia). Cardiolipin biosynthesis occurs mainly in the mitochondria, but there also exists an alternative synthesis route for CDP-diacylglycerol that takes place in the endoplasmic reticulum. This second route may supplement this pathway. All membrane-localized enzymes are coloured dark green in the image. First, dihydroxyacetone phosphate (or glycerone phosphate) from glycolysis is used by the cytosolic enzyme glycerol-3-phosphate dehydrogenase [NAD(+)] to synthesize sn-glycerol 3-phosphate. Second, the mitochondrial outer membrane enzyme glycerol-3-phosphate acyltransferase esterifies an acyl-group to the sn-1 position of sn-glycerol 3-phosphate to form 1-acyl-sn-glycerol 3-phosphate (lysophosphatidic acid or LPA). Third, the enzyme 1-acyl-sn-glycerol-3-phosphate acyltransferase converts LPA into phosphatidic acid (PA or 1,2-diacyl-sn-glycerol 3-phosphate) by esterifying an acyl-group to the sn-2 position of the glycerol backbone. PA is then transferred to the inner mitochondrial membrane to continue cardiolipin synthesis. Fourth, magnesium-dependent phosphatidate cytidylyltransferase catalyzes the conversion of PA into CDP-diacylglycerol. Fifth, CDP-diacylglycerol--glycerol-3-phosphate 3-phosphatidyltransferase synthesizes phosphatidylglycerophosphate (PGP). Sixth, phosphatidylglycerophosphatase and protein-tyrosine phosphatase dephosphorylates PGP to form phosphatidylglycerol (PG). Last, cardiolipin synthase catalyzes the synthesis of cardiolipin by transferring a phosphatidyl group from a second CDP-diacylglycerol to PG. It requires a divalent metal cation cofactor.

Reactions among these elements:
1. Dihydroxyacetone phosphate + NADH => Glycerol 3-phosphate + NAD; catalysed by Glycerol-3-phosphate dehydrogenase [NAD(+)], cytoplasmic (GPD1)
2. Stearidonoyl-CoA + Glycerol 3-phosphate => Coenzyme A + LysoPA(18:4(6Z,9Z,12Z,15Z)/0:0); catalysed by Glycerol-3-phosphate acyltransferase (GPAM)
3. LysoPA(18:4(6Z,9Z,12Z,15Z)/0:0) + Osbondoyl-CoA => Coenzyme A + PA(18:4(6Z,9Z,12Z,15Z)/22:5(4Z,7Z,10Z,13Z,16Z)); catalysed by 1-Acyl-sn-glycerol-3-phosphate acyltransferase epsilon

Proteins:
Glycerol-3-phosphate dehydrogenase [NAD(+)], cytoplasmic (GPD1, P21695); 1-Acyl-sn-glycerol-3-phosphate acyltransferase epsilon (AGPAT5, Q9NUQ2); Phosphatidate cytidylyltransferase 2 (CDS2, O95674); CDP-diacylglycerol--glycerol-3-phosphate 3-phosphatidyltransferase, mitochondrial (PGS1, Q32NB8); Phosphatidylglycerophosphatase and protein-tyrosine phosphatase 1 (PTPMT1, Q8WUK0); Cardiolipin synthase (CRLS1, Q9UJA2); Glycerol-3-phosphate acyltransferase

Genes in the diagram:
GPAM

Metabolites:
Coenzyme A; Cytidine monophosphate; Cytidine triphosphate; Dihydroxyacetone phosphate; Glycerol 3-phosphate; Hydrogen Ion; LysoPA(18:4(6Z,9Z,12Z,15Z)/0:0); NAD; NADH; Osbondoyl-CoA; PA(18:4(6Z,9Z,12Z,15Z)/22:5(4Z,7Z,10Z,13Z,16Z)); PG(16:0/16:0); Phosphate; Pyrophosphate; Stearidonoyl-CoA; Water

References:
PMID 16678169, PMID 21173190, PMID 22409430, PMID 16460752, PMID 24549054, PMID 7772607, PMID 14702039, PMID 17974005